Alanine, aspartate and glutamate metabolism in Homo sapiens
Subsystem of blankName (saracardoso/Metabolic_Models), a genome-scale metabolic model of Homo sapiens. It holds 37 reactions and 37 genes.

- 1-pyrroline-5-carboxylate + 2 H2O + NAD+ => glutamate + H+ + NADH in the mitochondria. MAR03822 (EC 1.5.1.12), encoded by ALDH4A1. Closed in the default model.
- AKG + 2 H+ + NADPH + NH3 <=> glutamate + H2O + NADP+ in the mitochondria. MAR03804 (EC 1.4.1.3), encoded by GLUD1 or GLUD2. PMID 11254391, 3377777.
- AKG + aspartate <=> glutamate + OAA in the mitochondria. MAR03827 (EC 2.6.1.1), encoded by GOT2. PMID 3207426, 7499788, 7719646.
- AKG + alanine <=> glutamate + pyruvate in the mitochondria. MAR04109 (EC 2.6.1.2), encoded by GPT2. PMID 15663181, 2088925, 454616.
- 4-aminobutyrate + AKG <=> glutamate + succinate semialdehyde in the mitochondria. MAR04693 (EC 2.6.1.19), encoded by ABAT.
- H2O + NADP+ + succinate semialdehyde => 2 H+ + NADPH + succinate in the mitochondria. MAR04287 (EC 1.2.1.16), encoded by LDHA. PMID 4066712, 7814412.
- H2O + NAD+ + succinate semialdehyde => 2 H+ + NADH + succinate in the mitochondria. MAR04285 (EC 1.2.1.24, 1.2.1.16), encoded by ALDH5A1 or KIAA0319. PMID 3190233, 656447, 7616245, 7814412. Closed in the default model.
- H+ + NADH + succinate semialdehyde => NAD+ + 4-Hydroxy-Butyrate in the mitochondria. Formation of 4-Hydroxy-Butyrate (EC 2.3.1.9), no gene assigned. PMID 9553943, 3126356.
- glutamine + pyruvate => 2-oxoglutaramate + alanine in the mitochondria. MAR04197 (EC 2.6.1.15, 2.6.1.63), encoded by AADAT or KYAT3. PMID 12850267, 1296212, 3003500, 4762917, 4797019, 4822504, 5059882.
- 2-oxoglutaramate + H2O => AKG + H+ + NH3 in the mitochondria. MAR04115 (EC 3.5.1.3), encoded by NIT2. PMID 3003502, 319948, 4436326, 5114531, 894284.
- AKG + 2 H+ + NADH + NH3 => glutamate + H2O + NAD+ in the mitochondria. MAR03802 (EC 1.4.1.3), encoded by GLUD1 or GLUD2. PMID 11254391, 3377777. Closed in the default model.
- 3-sulfinoalanine + AKG + H+ => 3-sulfinylpyruvic acid + glutamate in the mitochondria. MAR03865 (EC 2.6.1.1, 2.6.1.7), encoded by GOT2.
- AKG + tyrosine => 4-hydroxyphenylpyruvate + glutamate in the mitochondria. MAR06780 (EC 2.6.1.5, 2.6.1.57, 2.6.1.1), encoded by GOT2 or TAT.
- asparagine + H2O => aspartate + H+ + NH3 in the mitochondria. MAR03862 (EC 3.4.19.5), encoded by ASRGL1 or ASPG. Closed in the default model.
- acetyl-CoA + aspartate => CoA + H+ + N-acetyl-L-aspartate in the mitochondria. MAR08626, encoded by ASPNAT. Closed in the default model.
- GSSG + H+ + NADPH => 2 GSH + NADP+ in the mitochondria. MAR03870 (EC 1.8.1.7), encoded by GSR. PMID 10708558, 10781871, 1154381, 12821209, 237922, 3003504, 31912, 4380255, 6170346, 8981046, 9621574.
- 2 ATP + CO2 + H2O + NH3 => 2 ADP + carbamoyl-phosphate + 2 H+ + Pi in the mitochondria. MAR03873 (EC 6.3.4.16), encoded by CPS1. PMID 15897806, 175068, 2893372, 3886433, 4347313, 7248316.
- 2 ATP + HCO3- + NH3 => 2 ADP + carbamoyl-phosphate + H+ + Pi in the mitochondria. MAR08654 (EC 6.3.4.16), encoded by CPS1.
- glutamine + H2O => glutamate + H+ + NH3 in the mitochondria. MAR03892 (EC 3.5.1.2, 3.5.1.38), encoded by GLS. PMID 11015561, 11130979, 17267261, 6704422.
- GSSG + H+ + NADPH => 2 GSH + NADP+ in the cytosol. MAR04118 (EC 1.8.1.7), encoded by GSR. PMID 10708558, 10781871, 1154381, 12821209, 237922, 3003504, 31912, 4380255, 6170346, 8981046, 9621574.
- H2O + N-acetyl-L-asparagine => acetate + asparagine in the cytosol. MAR06969 (EC 3.5.1.15), encoded by ASPA or ACY3. PMID 10837925, 8252036. Closed in the default model.
- asparagine + H2O => aspartate + H+ + NH3 in the cytosol. MAR04172 (EC 3.5.1.1, 3.5.1.38), encoded by ASRGL1 or ASPG. PMID 4311065, 4894450. Closed in the default model.
- aspartate + ATP + citrulline => AMP + argininosuccinate + H+ + PPi in the cytosol. MAR03811 (EC 6.3.4.5), encoded by ASS1. PMID 12055339, 518841, 6194510, 650761, 652976, 7776957. Closed in the default model.
- arginine + fumarate <=> argininosuccinate in the cytosol. MAR03813 (EC 4.3.2.1), encoded by ASL or CRCP. PMID 11092456, 12055339.
- AKG + aspartate <=> glutamate + OAA in the cytosol. MAR03829 (EC 2.6.1.1), encoded by GOT1 or GOT1L1. PMID 3207426, 7499788, 7719646.
- ATP + glutamate + NH3 => ADP + glutamine + Pi in the cytosol. MAR03890 (EC 6.3.1.2), encoded by GLUL or LGSN. PMID 11080211, 1356223, 14583610, 16213501, 7595668, 8838581, 9053810. Closed in the default model.
- glutamine + H2O => glutamate + H+ + NH3 in the cytosol. MAR09802 (EC 3.5.1.2, 3.5.1.38), encoded by GLS2. PMID 11015561, 11130979, 17267261, 6704422. Closed in the default model.
- glutamate + H+ => 4-aminobutyrate + CO2 in the cytosol. MAR04690 (EC 4.1.1.15), encoded by GAD1 or GAD2. Closed in the default model.
- (S)-2-aminobutanoate + AKG <=> 2-oxobutyrate + glutamate in the cytosol. MAR06970 (EC 2.6.1.2), encoded by GPT. PMID 6820415.
- aspartate + ATP + glutamine + H2O => AMP + asparagine + glutamate + H+ + PPi in the cytosol. MAR03903 (EC 6.3.5.4), encoded by ASNS. PMID 4216348.
- glutamine + pyruvate => 2-oxoglutaramate + alanine in the cytosol. MAR04196 (EC 2.6.1.15, 2.6.1.63), encoded by KYAT1. PMID 12850267, 1296212, 3003500, 4762917, 4797019, 4822504, 5059882.
- 2-oxoglutaramate + H2O => AKG + H+ + NH3 in the cytosol. MAR04114 (EC 3.5.1.3), encoded by NIT2. PMID 3003502, 319948, 4436326, 5114531, 894284.
- AKG + alanine => glutamate + pyruvate in the cytosol. MAR03899 (EC 2.6.1.2), encoded by GPT. PMID 15663181, 2088925, 454616. Closed in the default model.
- D-alanine <=> alanine in the cytosol. MAR07642, encoded by PLPBP.
- aspartate => fumarate + H+ + NH3 in the cytosol. MAR03831 (EC 4.3.1.1), encoded by FH.
- D-aspartate + H2O + O2 => H+ + H2O2 + NH3 + OAA in the peroxisome. MAR07641 (EC 1.4.3.1), encoded by DDO.
- H2O + N-acetyl-L-aspartate => acetate + aspartate in the cytosol. MAR08628 (EC 3.5.1.15), encoded by ASPA or ACY3. Closed in the default model.